Sulfur metabolism in Xanthomonas campestris pv. campestris (strain 8004)
Subsystem of Path2Models BMID000000141942, a genome-scale metabolic model of Xanthomonas campestris pv. campestris (strain 8004). It holds 14 reactions and 23 genes.
The model assigns no subsystems; reactions are grouped by the KEGG pathway of their KEGG reaction, so a group may be only a fragment of its pathway. Arrows are two-way because the pipeline did not curate directions.

reaction | equation | compartment | EC | gene rule | PMID
MNXR30965_i: O3-acetyl-L-serine:hydrogen-sulfide 2-amino-2-carboxyethyltransferase | acetate + L-cysteine zwitterion <-> O-acetyl-L-serine zwitterion + hydrogen sulfide | intracellular | 2.5.1.47, 2.5.1.49, 2.5.1.65, 4.2.99.8 | XC_0982 or XC_3655 or MetaCyc_GCQG_980_MONOMER or MetaCyc_GCQG_3679_MONOMER | -
MNXR4808_i: acetyl-CoA:L-serine O-acetyltransferase | CoA + O-acetyl-L-serine zwitterion <-> acetyl-CoA(4-) + L-serine | intracellular | 2.3.1.30 | - | -
MNXR32404_i: O4-succinyl-L-homoserine:hydrogen sulfide S-(3-amino-3-carboxypropyl)transferase | O-succinyl-L-homoserinate(1-) + hydrogen sulfide <-> homocysteine zwitterion + succinate(2-) | intracellular | 2.5.1.-, 2.5.1.48, 4.2.99.9 | XC_1252 or MetaCyc_GCQG_1089_MONOMER | -
MNXR4987_i: Taurine, 2-oxoglutarate:O2 oxidoreductase (sulfite-forming) | CO(2) + ammonioacetaldehyde + succinate(2-) + HSO(3)(-) <-> 2-oxoglutarate + taurine + dioxygen | intracellular | 1.14.11.17 | XC_3456 or MetaCyc_GCQG_3484_MONOMER | -
MNXR32737_i: hydrogen-sulfide:NADP+ oxidoreductase | 3 H2O + 3 NADP(+) + hydrogen sulfide <-> 3 H(+) + 3 NADPH + HSO(3)(-) | intracellular | 1.8.1.2, 1.8.2.2 | XC_0991 or XC_0992 or XC_1334 or XC_4044 or MetaCyc_GCQG_989_MONOMER or MetaCyc_GCQG_990_MONOMER or MetaCyc_GCQG_1333_MONOMER | -
MNXR4102_i: adenosine 3',5'-bisphosphate,sulfite:oxidized-thioredoxin oxidoreductase (3'-phosphoadenosine-5'-phosphosulfate -forming) | H(+) + thioredoxin disulfide + adenosine 3',5'-bisphosphate + HSO(3)(-) <-> thioredoxin + 3'-phosphoadenosine-5'-phosphosulfate | intracellular | 1.8.4.8 | XC_0990 or MetaCyc_GCQG_989_MONOMER or MetaCyc_GCQG_1333_MONOMER or MetaCyc_GCQG_988_MONOMER | -
MNXR513_i: ATP:adenylylsulfate 3'-phosphotransferase | H(+) + 3'-phosphoadenosine-5'-phosphosulfate + ADP <-> adenosine 5'-phosphosulfate + ATP | intracellular | 2.7.1.25 | XC_0994 or XC_1227 or MetaCyc_GCQG_992_MONOMER | -
MNXR4764_i: ATP:sulfate adenylyltransferase | H(+) + ATP + sulfate <-> diphosphate(3-) + adenosine 5'-phosphosulfate | intracellular | 2.7.7.4 | XC_0993 or XC_0994 or MetaCyc_GCQG_991_MONOMER | -
MNXR966_i: 3'-Phospho-5'-adenylyl sulfate 3'-phosphohydrolase | H2O + 3'-phosphoadenosine-5'-phosphosulfate <-> adenosine 5'-phosphosulfate + phosphate | intracellular | 3.1.3.7 | XC_1227 or XC_0994 | -
MNXR4859_i: ADP:sulfate adenylyltransferase | H(+) + sulfate + ADP <-> adenosine 5'-phosphosulfate + phosphate | intracellular | 2.7.7.5 | XC_0993 or XC_0994 | -
MNXR5457_i: Adenylylsulfate sulfohydrolase | H2O + adenosine 5'-phosphosulfate <-> 2 H(+) + AMP + sulfate | intracellular | 3.6.2.1 | XC_0993 or XC_0994 | -
MNXR56739_i: Hydrogen-sulfide:ferredoxin oxidoreductase | 8 H(+) + 3 reduced ferredoxin + HSO(3)(-) <-> 3 oxidized ferredoxin + 3 H2O + hydrogen sulfide | intracellular | 1.8.7.1 | XC_0991 or XC_0992 or XC_1334 or XC_4044 or MetaCyc_GCQG_989_MONOMER or MetaCyc_GCQG_1333_MONOMER | -
MNXR56720_i: hydrogen-sulfide:acceptor oxidoreductase | 3 H2O + hydrogen sulfide + an oxidized electron acceptor <-> 6 H(+) + AH2 + HSO(3)(-) | intracellular | 1.8.99.1 | XC_0991 or XC_0992 or XC_1334 or XC_4044 or MetaCyc_GCQG_989_MONOMER or MetaCyc_GCQG_1333_MONOMER | -
MNXR1326_i: thiosulfate:cyanide sulfurtranserase | H(+) + hydrogen cyanide + trioxidosulfanidosulfate(1-) <-> H(+) + isothiocyanic acid + HSO(3)(-) | intracellular | 2.8.1.1 | MetaCyc_GCQG_2709_MONOMER | -

Genes: XC_0993, XC_0994, MetaCyc_GCQG_991_MONOMER, XC_1227, MetaCyc_GCQG_992_MONOMER, XC_1252, MetaCyc_GCQG_1089_MONOMER, XC_0982, XC_3655, MetaCyc_GCQG_980_MONOMER, MetaCyc_GCQG_3679_MONOMER, XC_3456, MetaCyc_GCQG_3484_MONOMER, XC_0990, MetaCyc_GCQG_989_MONOMER, MetaCyc_GCQG_1333_MONOMER, MetaCyc_GCQG_988_MONOMER, XC_0991, XC_0992, XC_1334, XC_4044, MetaCyc_GCQG_990_MONOMER, MetaCyc_GCQG_2709_MONOMER